One subsystem of blankName (saracardoso/Metabolic_Models), a genome-scale metabolic model of Homo sapiens: 4034 reactions and 586 genes (part 21 of 21).

3915. Transport of Sphingomyelin (D18:1/17:0), Active, EC 3.6.3.44
   ATP [cytosol] + H2O [cytosol] + Sm (D18:1/17:0), Sphingomyelin [cytosol] → ADP [cytosol] + H+ [cytosol] + Pi [cytosol] + Sm (D18:1/17:0), Sphingomyelin [extracellular]
   Genes: ABCB1 or ABCC1 Closed in the default model.

3916. Transport of Sphingomyelin (D18:1/18:0)
   Sm (D18:1/18:0), Sphingomyelin [cytosol] → Sm (D18:1/18:0), Sphingomyelin [extracellular] Closed in the default model.

3917. Transport of Sphingomyelin (D18:1/18:0), Vescicular
   Sm (D18:1/18:0), Sphingomyelin [extracellular] → Sm (D18:1/18:0), Sphingomyelin [cytosol]
   Evidence: PMID 11581500, 10856719 Closed in the default model.

3918. Transport of Sphingomyelin (D18:1/18:0), Active, EC 3.6.3.44
   ATP [cytosol] + H2O [cytosol] + Sm (D18:1/18:0), Sphingomyelin [cytosol] → ADP [cytosol] + H+ [cytosol] + Pi [cytosol] + Sm (D18:1/18:0), Sphingomyelin [extracellular]
   Genes: ABCB1 or ABCC1 Closed in the default model.

3919. Transport of Sphingomyelin (D18:1/18:1)
   Sm (D18:1/18:1), Sphingomyelin [cytosol] → Sm (D18:1/18:1), Sphingomyelin [extracellular] Closed in the default model.

3920. Transport of Sphingomyelin (D18:1/18:1), Vescicular
   Sm (D18:1/18:1), Sphingomyelin [extracellular] → Sm (D18:1/18:1), Sphingomyelin [cytosol]
   Evidence: PMID 11581500, 10856719 Closed in the default model.

3921. Transport of Sphingomyelin (D18:1/18:1), Active, EC 3.6.3.44
   ATP [cytosol] + H2O [cytosol] + Sm (D18:1/18:1), Sphingomyelin [cytosol] → ADP [cytosol] + H+ [cytosol] + Pi [cytosol] + Sm (D18:1/18:1), Sphingomyelin [extracellular]
   Genes: ABCB1 or ABCC1 Closed in the default model.

3922. Transport of Sphingomyelin (D18:1/20:0)
   Sm (D18:1/20:0), Sphingomyelin [cytosol] → Sm (D18:1/20:0), Sphingomyelin [extracellular] Closed in the default model.

3923. Transport of Sphingomyelin (D18:1/20:0), Vescicular
   Sm (D18:1/20:0), Sphingomyelin [extracellular] → Sm (D18:1/20:0), Sphingomyelin [cytosol]
   Evidence: PMID 11581500, 10856719 Closed in the default model.

3924. Transport of Sphingomyelin (D18:1/20:0), Active, EC 3.6.3.44
   ATP [cytosol] + H2O [cytosol] + Sm (D18:1/20:0), Sphingomyelin [cytosol] → ADP [cytosol] + H+ [cytosol] + Pi [cytosol] + Sm (D18:1/20:0), Sphingomyelin [extracellular]
   Genes: ABCB1 or ABCC1 Closed in the default model.

3925. Transport of Sphingomyelin (D18:1/20:1)
   Sm (D18:1/20:1), Sphingomyelin [cytosol] → Sm (D18:1/20:1), Sphingomyelin [extracellular] Closed in the default model.

3926. Transport of Sphingomyelin (D18:1/20:1), Vescicular
   Sm (D18:1/20:1), Sphingomyelin [extracellular] → Sm (D18:1/20:1), Sphingomyelin [cytosol]
   Evidence: PMID 11581500, 10856719 Closed in the default model.

3927. Transport of Sphingomyelin (D18:1/20:1), Active, EC 3.6.3.44
   ATP [cytosol] + H2O [cytosol] + Sm (D18:1/20:1), Sphingomyelin [cytosol] → ADP [cytosol] + H+ [cytosol] + Pi [cytosol] + Sm (D18:1/20:1), Sphingomyelin [extracellular]
   Genes: ABCB1 or ABCC1 Closed in the default model.

3928. Transport of Sphingomyelin (D18:1/21:0)
   Sm (D18:1/21:0), Sphingomyelin [cytosol] → Sm (D18:1/21:0), Sphingomyelin [extracellular] Closed in the default model.

3929. Transport of Sphingomyelin (D18:1/21:0), Vescicular
   Sm (D18:1/21:0), Sphingomyelin [extracellular] → Sm (D18:1/21:0), Sphingomyelin [cytosol]
   Evidence: PMID 11581500, 10856719 Closed in the default model.

3930. Transport of Sphingomyelin (D18:1/21:0), Active, EC 3.6.3.44
   ATP [cytosol] + H2O [cytosol] + Sm (D18:1/21:0), Sphingomyelin [cytosol] → ADP [cytosol] + H+ [cytosol] + Pi [cytosol] + Sm (D18:1/21:0), Sphingomyelin [extracellular]
   Genes: ABCB1 or ABCC1 Closed in the default model.

3931. Transport of Sphingomyelin (D18:1/22:0)
   Sm (D18:1/22:0), Sphingomyelin [cytosol] → Sm (D18:1/22:0), Sphingomyelin [extracellular] Closed in the default model.

3932. Transport of Sphingomyelin (D18:1/22:0), Vescicular Transport
   Sm (D18:1/22:0), Sphingomyelin [extracellular] → Sm (D18:1/22:0), Sphingomyelin [cytosol]
   Evidence: PMID 11581500, 10856719 Closed in the default model.

3933. Transport of Sphingomyelin (D18:1/22:0), Active Transport, EC 3.6.3.44
   ATP [cytosol] + H2O [cytosol] + Sm (D18:1/22:0), Sphingomyelin [cytosol] → ADP [cytosol] + H+ [cytosol] + Pi [cytosol] + Sm (D18:1/22:0), Sphingomyelin [extracellular]
   Genes: ABCB1 or ABCC1 Closed in the default model.

3934. Transport of Sphingomyelin (D18:1/22:1), EC 2.3.1.13
   Sm (D18:1/22:1), Sphingomyelin [cytosol] → Sm (D18:1/22:1), Sphingomyelin [extracellular] Closed in the default model.

3935. Transport of Sphingomyelin (D18:1/22:1), Vescicular
   Sm (D18:1/22:1), Sphingomyelin [extracellular] → Sm (D18:1/22:1), Sphingomyelin [cytosol]
   Evidence: PMID 11581500, 10856719 Closed in the default model.

3936. Transport of Sphingomyelin (D18:1/22:1), Active, EC 3.6.3.44
   ATP [cytosol] + H2O [cytosol] + Sm (D18:1/22:1), Sphingomyelin [cytosol] → ADP [cytosol] + H+ [cytosol] + Pi [cytosol] + Sm (D18:1/22:1), Sphingomyelin [extracellular]
   Genes: ABCB1 or ABCC1 Closed in the default model.

3937. Transport of Sphingomyelin (D18:1/23:0)
   Sm (D18:1/23:0), Sphingomyelin [cytosol] → Sm (D18:1/23:0), Sphingomyelin [extracellular] Closed in the default model.

3938. Transport of Sphingomyelin (D18:1/23:0), Vescicular
   Sm (D18:1/23:0), Sphingomyelin [extracellular] → Sm (D18:1/23:0), Sphingomyelin [cytosol]
   Evidence: PMID 11581500, 10856719 Closed in the default model.

3939. Transport of Sphingomyelin (D18:1/23:0), Active, EC 3.6.3.44
   ATP [cytosol] + H2O [cytosol] + Sm (D18:1/23:0), Sphingomyelin [cytosol] → ADP [cytosol] + H+ [cytosol] + Pi [cytosol] + Sm (D18:1/23:0), Sphingomyelin [extracellular]
   Genes: ABCB1 or ABCC1 Closed in the default model.

3940. Transport of Sphingomyelin (D18:0/24:0)
   Sm (D18:0/24:0), Sphingomyelin [cytosol] → Sm (D18:0/24:0), Sphingomyelin [extracellular] Closed in the default model.

3941. Transport of Sphingomyelin (D18:0/24:0), Vescicular Transport
   Sm (D18:0/24:0), Sphingomyelin [extracellular] → Sm (D18:0/24:0), Sphingomyelin [cytosol]
   Evidence: PMID 11581500, 10856719 Closed in the default model.

3942. Transport of Sphingomyelin (D18:0/24:0), Active Transport, EC 3.6.3.44
   ATP [cytosol] + H2O [cytosol] + Sm (D18:0/24:0), Sphingomyelin [cytosol] → ADP [cytosol] + H+ [cytosol] + Pi [cytosol] + Sm (D18:0/24:0), Sphingomyelin [extracellular]
   Genes: ABCB1 or ABCC1 Closed in the default model.

3943. Transport of Sphingomyelin (D18:0/25:0)
   Sm (D18:0/25:0), Sphingomyelin [cytosol] → Sm (D18:0/25:0), Sphingomyelin [extracellular] Closed in the default model.

3944. Transport of Sphingomyelin (D18:0/25:0), Vescicular Transport
   Sm (D18:0/25:0), Sphingomyelin [extracellular] → Sm (D18:0/25:0), Sphingomyelin [cytosol]
   Evidence: PMID 11581500, 10856719 Closed in the default model.

3945. Transport of Sphingomyelin (D18:0/25:0), Active Transport, EC 3.6.3.44
   ATP [cytosol] + H2O [cytosol] + Sm (D18:0/25:0), Sphingomyelin [cytosol] → ADP [cytosol] + H+ [cytosol] + Pi [cytosol] + Sm (D18:0/25:0), Sphingomyelin [extracellular]
   Genes: ABCB1 or ABCC1 Closed in the default model.

3946. Transport of 2-Hydroxy-Isocaproate, Extracellular, Uptake, EC 3.6.3.44
   2-Hydroxy-Isocaproate [extracellular] → 2-Hydroxy-Isocaproate [cytosol] Closed in the default model.

3947. Transport of 2-Hydroxy-Isocaproate, Extracellular, Secretion
   2-Hydroxy-Isocaproate [cytosol] → 2-Hydroxy-Isocaproate [extracellular] Closed in the default model.

3948. Facilitated Diffusion via Aquaporin into Extracellular Space, EC 3.6.3.44
   methylamine [cytosol] ⇌ methylamine [extracellular]
   Genes: AQP8
   Evidence: PMID 15948717

3949. Transport via Proton Antiport (Ammonium Transporter Rh Type C Or Type B) into Extracellular Space
   H+ [cytosol] + methylamine [extracellular] → H+ [extracellular] + methylamine [cytosol]
   Genes: RHBG or RHCG Closed in the default model.

3950. Uptake via Octn2 Transporter into Extracellular Space
   Na+ [extracellular] + hexadecenoylcarnitine(9) [extracellular] → hexadecenoylcarnitine(9) [cytosol] + Na+ [cytosol]
   Genes: SLC1A5 or SLC22A5
   Evidence: PMID 9685390, 11306651 Closed in the default model.

3951. Passive Diffusion into Extracellular Space
   hexadecenoylcarnitine(9) [cytosol] ⇌ hexadecenoylcarnitine(9) [extracellular]
   Evidence: PMID 26037250

3952. Transport As Vitamin D
   calcitriol [extracellular] → calcitriol [cytosol]
   Genes: NPC1L1 or SCARB1 or CD36

3953. Assumed Passive Diffusion into Extracellular Space
   calcitriol [cytosol] → calcitriol [extracellular] Closed in the default model.

3954. Transport of Apo B, Extracellular
   apoB100 [cytosol] → apoB100 [extracellular] Closed in the default model.

3955. Transport of Apo B, Extracellular
   apoB100 [extracellular] → apoB100 [cytosol] Closed in the default model.

3956. Transport of Apo C1, Extracellular
   apoC1 [cytosol] → apoC1 [extracellular] Closed in the default model.

3957. Transport of Apo C1, Extracellular
   apoC1 [extracellular] → apoC1 [cytosol] Closed in the default model.

3958. Transport of Apo C2, Extracellular
   apoC2 [cytosol] → apoC2 [extracellular] Closed in the default model.

3959. Transport of Apo C2, Extracellular
   apoC2 [extracellular] → apoC2 [cytosol] Closed in the default model.

3960. Transport of Apo C3, Extracellular
   apoC3 [cytosol] → apoC3 [extracellular] Closed in the default model.

3961. Transport of Apo C3, Extracellular
   apoC3 [extracellular] → apoC3 [cytosol] Closed in the default model.

3962. Transport of Apo E, Extracellular
   apoE [cytosol] → apoE [extracellular]

3963. Transport of Apo E, Extracellular
   apoE [extracellular] → apoE [cytosol] Closed in the default model.

3964. 12-Dehydrocholic acid ABC bile acid transporter
   ATP [cytosol] + H2O [cytosol] + 12-Dehydrocholic acid; 12-Oxodeoxycholic acid; 12oxo-3alpha,7alpha-Dihydroxy-5beta-cholan-24-oic acid [cytosol] → ADP [cytosol] + H+ [cytosol] + Pi [cytosol] + 12-Dehydrocholic acid; 12-Oxodeoxycholic acid; 12oxo-3alpha,7alpha-Dihydroxy-5beta-cholan-24-oic acid [extracellular]
   Genes: ABCC2 or ABCB11 or ABCC3 or ABCC4
   Evidence: PMID 25210150, 26579438, 23506869 Closed in the default model.

3965. 12-Dehydrocholic acid transport via bicarbonate countertransport
   HCO3- [cytosol] + 12-Dehydrocholic acid; 12-Oxodeoxycholic acid; 12oxo-3alpha,7alpha-Dihydroxy-5beta-cholan-24-oic acid [extracellular] → HCO3- [extracellular] + 12-Dehydrocholic acid; 12-Oxodeoxycholic acid; 12oxo-3alpha,7alpha-Dihydroxy-5beta-cholan-24-oic acid [cytosol]
   Genes: SLCO1B3 or SLCO1B1 or SLC51A or SLC51B
   Evidence: PMID 25210150, 26579438 Closed in the default model.

3966. 12-Dehydrocholic acid transport via sodium cotransport
   2 Na+ [extracellular] + 12-Dehydrocholic acid; 12-Oxodeoxycholic acid; 12oxo-3alpha,7alpha-Dihydroxy-5beta-cholan-24-oic acid [extracellular] → 2 Na+ [cytosol] + 12-Dehydrocholic acid; 12-Oxodeoxycholic acid; 12oxo-3alpha,7alpha-Dihydroxy-5beta-cholan-24-oic acid [cytosol]
   Genes: SLC10A1 or SLC10A2
   Evidence: PMID 25210150, 26579438 Closed in the default model.

3967. 3-Dehydrochenodeoxycholic acid ABC bile acid transporter
   ATP [cytosol] + H2O [cytosol] + 3-Dehydrochenodeoxychollyc acid; 7oxo-3alpha-hydroxy-5beta-cholan-24-oic acid [cytosol] → ADP [cytosol] + H+ [cytosol] + Pi [cytosol] + 3-Dehydrochenodeoxychollyc acid; 7oxo-3alpha-hydroxy-5beta-cholan-24-oic acid [extracellular]
   Genes: ABCC2 or ABCB11 or ABCC3 or ABCC4
   Evidence: PMID 25210150, 26579438, 23506869 Closed in the default model.

3968. 3-Dehydrochenodeoxycholic acid transport via bicarbonate countertransport
   HCO3- [cytosol] + 3-Dehydrochenodeoxychollyc acid; 7oxo-3alpha-hydroxy-5beta-cholan-24-oic acid [extracellular] → HCO3- [extracellular] + 3-Dehydrochenodeoxychollyc acid; 7oxo-3alpha-hydroxy-5beta-cholan-24-oic acid [cytosol]
   Genes: SLCO1B3 or SLCO1B1 or SLC51A or SLC51B
   Evidence: PMID 25210150, 26579438 Closed in the default model.

3969. 3-Dehydrochenodeoxycholic acid transport via sodium cotransport
   2 Na+ [extracellular] + 3-Dehydrochenodeoxychollyc acid; 7oxo-3alpha-hydroxy-5beta-cholan-24-oic acid [extracellular] → 2 Na+ [cytosol] + 3-Dehydrochenodeoxychollyc acid; 7oxo-3alpha-hydroxy-5beta-cholan-24-oic acid [cytosol]
   Genes: SLC10A1 or SLC10A2
   Evidence: PMID 25210150, 26579438 Closed in the default model.

3970. 3-Dehydrocholic acid  ABC bile acid transporter
   ATP [cytosol] + H2O [cytosol] + 3-Dehydrocholic acid; 3oxo-7alpha,12alpha-Dihydroxy-5beta-cholan-24-oic acid [cytosol] → ADP [cytosol] + H+ [cytosol] + Pi [cytosol] + 3-Dehydrocholic acid; 3oxo-7alpha,12alpha-Dihydroxy-5beta-cholan-24-oic acid [extracellular]
   Genes: ABCC2 or ABCB11 or ABCC3 or ABCC4
   Evidence: PMID 25210150, 26579438, 23506869 Closed in the default model.

3971. 3-Dehydrocholic acid  transport via bicarbonate countertransport
   HCO3- [cytosol] + 3-Dehydrocholic acid; 3oxo-7alpha,12alpha-Dihydroxy-5beta-cholan-24-oic acid [extracellular] → HCO3- [extracellular] + 3-Dehydrocholic acid; 3oxo-7alpha,12alpha-Dihydroxy-5beta-cholan-24-oic acid [cytosol]
   Genes: SLCO1B3 or SLCO1B1 or SLC51A or SLC51B
   Evidence: PMID 25210150, 26579438 Closed in the default model.

3972. 3-Dehydrocholic acid  transport via sodium cotransport
   2 Na+ [extracellular] + 3-Dehydrocholic acid; 3oxo-7alpha,12alpha-Dihydroxy-5beta-cholan-24-oic acid [extracellular] → 2 Na+ [cytosol] + 3-Dehydrocholic acid; 3oxo-7alpha,12alpha-Dihydroxy-5beta-cholan-24-oic acid [cytosol]
   Genes: SLC10A1 or SLC10A2
   Evidence: PMID 25210150, 26579438 Closed in the default model.

3973. 3-dehydro-deoxycholic acid ABC bile acid transporter
   ATP [cytosol] + H2O [cytosol] + 3-dehydro-Deoxycholate [cytosol] → ADP [cytosol] + H+ [cytosol] + Pi [cytosol] + 3-dehydro-Deoxycholate [extracellular]
   Genes: ABCC2 or ABCB11 or ABCC3
   Evidence: PMID 25210150, 26579438 Closed in the default model.

3974. 3-dehydro-deoxycholic acid transport via bicarbonate countertransport
   HCO3- [cytosol] + 3-dehydro-Deoxycholate [extracellular] → HCO3- [extracellular] + 3-dehydro-Deoxycholate [cytosol]
   Genes: SLCO1B3 or SLCO1B1 or SLC51A or SLC51B
   Evidence: PMID 25210150, 26579438 Closed in the default model.

3975. 3-dehydro-deoxycholic acid transport via sodium cotransport
   2 Na+ [extracellular] + 3-dehydro-Deoxycholate [extracellular] → 2 Na+ [cytosol] + 3-dehydro-Deoxycholate [cytosol]
   Genes: SLC10A1 or SLC10A2
   Evidence: PMID 25210150, 26579438 Closed in the default model.

3976. 3-dehydro-lithocholic acid ABC bile acid transporter
   ATP [cytosol] + H2O [cytosol] + 3-dehydro-Lithocholate [cytosol] → ADP [cytosol] + H+ [cytosol] + Pi [cytosol] + 3-dehydro-Lithocholate [extracellular]
   Genes: ABCC2 or ABCB11 or ABCC3
   Evidence: PMID 25210150, 26579438 Closed in the default model.

3977. 3-dehydro-lithocholic acid transport via bicarbonate countertransport
   HCO3- [cytosol] + 3-dehydro-Lithocholate [extracellular] → HCO3- [extracellular] + 3-dehydro-Lithocholate [cytosol]
   Genes: SLCO1B3 or SLCO1B1 or SLC51A or SLC51B
   Evidence: PMID 25210150, 26579438 Closed in the default model.

3978. 3-dehydro-lithocholic acid transport via sodium cotransport
   2 Na+ [extracellular] + 3-dehydro-Lithocholate [extracellular] → 2 Na+ [cytosol] + 3-dehydro-Lithocholate [cytosol]
   Genes: SLC10A1 or SLC10A2
   Evidence: PMID 25210150, 26579438 Closed in the default model.

3979. 7-Dehydrochenodeoxycholic acid ABC bile acid transporter
   ATP [cytosol] + H2O [cytosol] + 7-Dehydrochenodeoxycholic acid; 7oxo-3alpha-hydroxy-5beta-cholan-24-oic acid [cytosol] → ADP [cytosol] + H+ [cytosol] + Pi [cytosol] + 7-Dehydrochenodeoxycholic acid; 7oxo-3alpha-hydroxy-5beta-cholan-24-oic acid [extracellular]
   Genes: ABCC2 or ABCB11 or ABCC3 or ABCC4
   Evidence: PMID 25210150, 26579438, 23506869 Closed in the default model.

3980. 7-Dehydrochenodeoxycholic acid transport via bicarbonate countertransport
   HCO3- [cytosol] + 7-Dehydrochenodeoxycholic acid; 7oxo-3alpha-hydroxy-5beta-cholan-24-oic acid [extracellular] → HCO3- [extracellular] + 7-Dehydrochenodeoxycholic acid; 7oxo-3alpha-hydroxy-5beta-cholan-24-oic acid [cytosol]
   Genes: SLCO1B3 or SLCO1B1 or SLC51A or SLC51B
   Evidence: PMID 25210150, 26579438 Closed in the default model.

3981. 7-Dehydrochenodeoxycholic acid transport via sodium cotransport
   2 Na+ [extracellular] + 7-Dehydrochenodeoxycholic acid; 7oxo-3alpha-hydroxy-5beta-cholan-24-oic acid [extracellular] → 2 Na+ [cytosol] + 7-Dehydrochenodeoxycholic acid; 7oxo-3alpha-hydroxy-5beta-cholan-24-oic acid [cytosol]
   Genes: SLC10A1 or SLC10A2
   Evidence: PMID 25210150, 26579438 Closed in the default model.

3982. 7-Dehydrocholic acid ABC bile acid transporter
   ATP [cytosol] + H2O [cytosol] + 7-Dehydrocholic acid; 7-Oxodeoxycholic acid; 7oxo-3alpha,12alpha-Dihydroxy-5beta-cholan-24-oic acid [cytosol] → ADP [cytosol] + H+ [cytosol] + Pi [cytosol] + 7-Dehydrocholic acid; 7-Oxodeoxycholic acid; 7oxo-3alpha,12alpha-Dihydroxy-5beta-cholan-24-oic acid [extracellular]
   Genes: ABCC2 or ABCB11 or ABCC3 or ABCC4
   Evidence: PMID 25210150, 26579438, 23506869 Closed in the default model.

3983. 7-Dehydrocholic acid transport via bicarbonate countertransport
   HCO3- [cytosol] + 7-Dehydrocholic acid; 7-Oxodeoxycholic acid; 7oxo-3alpha,12alpha-Dihydroxy-5beta-cholan-24-oic acid [extracellular] → HCO3- [extracellular] + 7-Dehydrocholic acid; 7-Oxodeoxycholic acid; 7oxo-3alpha,12alpha-Dihydroxy-5beta-cholan-24-oic acid [cytosol]
   Genes: SLCO1B3 or SLCO1B1 or SLC51A or SLC51B
   Evidence: PMID 25210150, 26579438 Closed in the default model.

3984. 7-Dehydrocholic acid transport via sodium cotransport
   2 Na+ [extracellular] + 7-Dehydrocholic acid; 7-Oxodeoxycholic acid; 7oxo-3alpha,12alpha-Dihydroxy-5beta-cholan-24-oic acid [extracellular] → 2 Na+ [cytosol] + 7-Dehydrocholic acid; 7-Oxodeoxycholic acid; 7oxo-3alpha,12alpha-Dihydroxy-5beta-cholan-24-oic acid [cytosol]
   Genes: SLC10A1 or SLC10A2
   Evidence: PMID 25210150, 26579438 Closed in the default model.

3985. Cholic acid 3-sulfate ABC bile acid transporter
   ATP [cytosol] + H2O [cytosol] + Cholic acid 3-sulfate [cytosol] → ADP [cytosol] + H+ [cytosol] + Pi [cytosol] + Cholic acid 3-sulfate [extracellular]
   Genes: ABCC2 or ABCC3 or ABCG2 or ABCC4
   Evidence: PMID 19131563, 25210150 Closed in the default model.

3986. Cholic acid 3-sulfate transport via bicarbonate countertransport
   HCO3- [cytosol] + Cholic acid 3-sulfate [extracellular] → HCO3- [extracellular] + Cholic acid 3-sulfate [cytosol]
   Genes: SLCO1B3 or SLCO1B1
   Evidence: PMID 19131563 Closed in the default model.

3987. Coprostanol ABC bile acid transporter
   ATP [cytosol] + H2O [cytosol] + Coprostanol [cytosol] → ADP [cytosol] + H+ [cytosol] + Pi [cytosol] + Coprostanol [extracellular]
   Genes: ABCC2 or ABCB11 or ABCC3 or ABCC4
   Evidence: PMID 25210150, 26579438, 23506869 Closed in the default model.

3988. Coprostanol transport via bicarbonate countertransport
   HCO3- [cytosol] + Coprostanol [extracellular] → HCO3- [extracellular] + Coprostanol [cytosol]
   Genes: SLCO1B3 or SLCO1B1 or SLC51A or SLC51B
   Evidence: PMID 25210150, 26579438 Closed in the default model.

3989. Coprostanol transport via sodium cotransport
   2 Na+ [extracellular] + Coprostanol [extracellular] → 2 Na+ [cytosol] + Coprostanol [cytosol]
   Genes: SLC10A1 or SLC10A2
   Evidence: PMID 25210150, 26579438 Closed in the default model.

3990. Deoxycholic acid 3-sulfate ABC bile acid transporter
   ATP [cytosol] + H2O [cytosol] + Deoxycholic acid 3-sulfate [cytosol] → ADP [cytosol] + H+ [cytosol] + Pi [cytosol] + Deoxycholic acid 3-sulfate [extracellular]
   Genes: ABCC2 or ABCC3 or ABCG2 or ABCC4
   Evidence: PMID 19131563, 25210150 Closed in the default model.

3991. Deoxycholic acid 3-sulfate transport via bicarbonate countertransport
   HCO3- [cytosol] + Deoxycholic acid 3-sulfate [extracellular] → HCO3- [extracellular] + Deoxycholic acid 3-sulfate [cytosol]
   Genes: SLCO1B3 or SLCO1B1
   Evidence: PMID 19131563 Closed in the default model.

3992. Glycocholic acid 3-sulfate ABC bile acid transporter
   ATP [cytosol] + H2O [cytosol] + Glycocholic acid 3-sulfate [cytosol] → ADP [cytosol] + H+ [cytosol] + Pi [cytosol] + Glycocholic acid 3-sulfate [extracellular]
   Genes: ABCC2 or ABCC3 or ABCG2 or ABCC4
   Evidence: PMID 19131563, 25210150 Closed in the default model.

3993. Glycocholic acid 3-sulfate transport via bicarbonate countertransport
   HCO3- [cytosol] + Glycocholic acid 3-sulfate [extracellular] → HCO3- [extracellular] + Glycocholic acid 3-sulfate [cytosol]
   Genes: SLCO1B3 or SLCO1B1
   Evidence: PMID 19131563 Closed in the default model.

3994. Glycochenodeoxycholic acid 3-sulfate ABC bile acid transporter
   ATP [cytosol] + H2O [cytosol] + Glycochenodeoxycholic acid 3-sulfate [cytosol] → ADP [cytosol] + H+ [cytosol] + Pi [cytosol] + Glycochenodeoxycholic acid 3-sulfate [extracellular]
   Genes: ABCC2 or ABCC3 or ABCG2 or ABCC4
   Evidence: PMID 19131563, 25210150 Closed in the default model.

3995. Glycochenodeoxycholic acid 3-sulfate via bicarbonate countertransport
   HCO3- [cytosol] + Glycochenodeoxycholic acid 3-sulfate [extracellular] → HCO3- [extracellular] + Glycochenodeoxycholic acid 3-sulfate [cytosol]
   Genes: SLCO1B3 or SLCO1B1
   Evidence: PMID 19131563 Closed in the default model.

3996. Glycodeoxycholic acid 3-sulfate ABC bile acid transporter
   ATP [cytosol] + H2O [cytosol] + Glycodeoxycholic acid 3-sulfate [cytosol] → ADP [cytosol] + H+ [cytosol] + Pi [cytosol] + Glycodeoxycholic acid 3-sulfate [extracellular]
   Genes: ABCC2 or ABCC3 or ABCG2 or ABCC4
   Evidence: PMID 19131563, 25210150 Closed in the default model.

3997. Glycodeoxycholic acid 3-sulfate via bicarbonate countertransport
   HCO3- [cytosol] + Glycodeoxycholic acid 3-sulfate [extracellular] → HCO3- [extracellular] + Glycodeoxycholic acid 3-sulfate [cytosol]
   Genes: SLCO1B3 or SLCO1B1
   Evidence: PMID 19131563 Closed in the default model.

3998. Glycoursodeoxycholic acid 3-sulfate ABC bile acid transporter
   ATP [cytosol] + H2O [cytosol] + Glycoursodeoxycholic acid 3-sulfate [cytosol] → ADP [cytosol] + H+ [cytosol] + Pi [cytosol] + Glycoursodeoxycholic acid 3-sulfate [extracellular]
   Genes: ABCC2 or ABCC3 or ABCG2 or ABCC4
   Evidence: PMID 19131563, 25210150 Closed in the default model.

3999. Glycoursodeoxycholic acid 3-sulfate via bicarbonate countertransport
   HCO3- [cytosol] + Glycoursodeoxycholic acid 3-sulfate [extracellular] → HCO3- [extracellular] + Glycoursodeoxycholic acid 3-sulfate [cytosol]
   Genes: SLCO1B3 or SLCO1B1
   Evidence: PMID 19131563 Closed in the default model.

4000. hyocholic acid ABC bile acid transporter
   ATP [cytosol] + H2O [cytosol] + Hyocholic acid; gamma-Muricholate [cytosol] → ADP [cytosol] + H+ [cytosol] + Pi [cytosol] + Hyocholic acid; gamma-Muricholate [extracellular]
   Genes: ABCC2 or ABCB11 or ABCC3
   Evidence: PMID 25210150, 26579438 Closed in the default model.

4001. hyocholic acid transport via bicarbonate countertransport
   HCO3- [cytosol] + Hyocholic acid; gamma-Muricholate [extracellular] → HCO3- [extracellular] + Hyocholic acid; gamma-Muricholate [cytosol]
   Genes: SLCO1B3 or SLCO1B1 or SLC51A or SLC51B
   Evidence: PMID 25210150, 26579438 Closed in the default model.

4002. Bile salt transport (hyocholic acid)
   Hyocholic acid; gamma-Muricholate [cytosol] → Hyocholic acid; gamma-Muricholate [endoplasmic reticulum]
   Evidence: PMID 15975683 Closed in the default model.

4003. hyocholic acid transport via sodium cotransport
   2 Na+ [extracellular] + Hyocholic acid; gamma-Muricholate [extracellular] → 2 Na+ [cytosol] + Hyocholic acid; gamma-Muricholate [cytosol]
   Genes: SLC10A1 or SLC10A2
   Evidence: PMID 25210150, 26579438 Closed in the default model.

4004. Isochenodeoxycholic acid ABC bile acid transporter
   ATP [cytosol] + H2O [cytosol] + Isochenodeoxycholic acid; 3beta,7alpha-Dihydroxy-5beta-cholanic acid [cytosol] → ADP [cytosol] + H+ [cytosol] + Pi [cytosol] + Isochenodeoxycholic acid; 3beta,7alpha-Dihydroxy-5beta-cholanic acid [extracellular]
   Genes: ABCC2 or ABCB11 or ABCC3 or ABCC4
   Evidence: PMID 25210150, 26579438, 23506869 Closed in the default model.

4005. Isochenodeoxycholic acid transport via bicarbonate countertransport
   HCO3- [cytosol] + Isochenodeoxycholic acid; 3beta,7alpha-Dihydroxy-5beta-cholanic acid [extracellular] → HCO3- [extracellular] + Isochenodeoxycholic acid; 3beta,7alpha-Dihydroxy-5beta-cholanic acid [cytosol]
   Genes: SLCO1B3 or SLCO1B1 or SLC51A or SLC51B
   Evidence: PMID 25210150, 26579438 Closed in the default model.

4006. Isochenodeoxycholic acid transport via sodium cotransport
   2 Na+ [extracellular] + Isochenodeoxycholic acid; 3beta,7alpha-Dihydroxy-5beta-cholanic acid [extracellular] → 2 Na+ [cytosol] + Isochenodeoxycholic acid; 3beta,7alpha-Dihydroxy-5beta-cholanic acid [cytosol]
   Genes: SLC10A1 or SLC10A2
   Evidence: PMID 25210150, 26579438 Closed in the default model.

4007. Isocholic acid ABC bile acid transporter
   ATP [cytosol] + H2O [cytosol] + Isochenodeoxycholic acid; 3beta,7alpha,12alpha-Trihydroxy-5beta-cholanic acid [cytosol] → ADP [cytosol] + H+ [cytosol] + Pi [cytosol] + Isochenodeoxycholic acid; 3beta,7alpha,12alpha-Trihydroxy-5beta-cholanic acid [extracellular]
   Genes: ABCC2 or ABCB11 or ABCC3 or ABCC4
   Evidence: PMID 25210150, 26579438, 23506869 Closed in the default model.

4008. Isocholic acid transport via bicarbonate countertransport
   HCO3- [cytosol] + Isochenodeoxycholic acid; 3beta,7alpha,12alpha-Trihydroxy-5beta-cholanic acid [extracellular] → HCO3- [extracellular] + Isochenodeoxycholic acid; 3beta,7alpha,12alpha-Trihydroxy-5beta-cholanic acid [cytosol]
   Genes: SLCO1B3 or SLCO1B1 or SLC51A or SLC51B
   Evidence: PMID 25210150, 26579438 Closed in the default model.

4009. Isocholic acid transport via sodium cotransport
   2 Na+ [extracellular] + Isochenodeoxycholic acid; 3beta,7alpha,12alpha-Trihydroxy-5beta-cholanic acid [extracellular] → 2 Na+ [cytosol] + Isochenodeoxycholic acid; 3beta,7alpha,12alpha-Trihydroxy-5beta-cholanic acid [cytosol]
   Genes: SLC10A1 or SLC10A2
   Evidence: PMID 25210150, 26579438 Closed in the default model.

4010. Lithocholic acid 3-sulfate ABC bile acid transporter
   ATP [cytosol] + H2O [cytosol] + Lithocholic acid 3-sulfate [cytosol] → ADP [cytosol] + H+ [cytosol] + Pi [cytosol] + Lithocholic acid 3-sulfate [extracellular]
   Genes: ABCC2 or ABCC3 or ABCG2 or ABCC4
   Evidence: PMID 19131563, 25210150 Closed in the default model.

4011. Lithocholic acid 3-sulfate transport via bicarbonate countertransport
   HCO3- [cytosol] + Lithocholic acid 3-sulfate [extracellular] → HCO3- [extracellular] + Lithocholic acid 3-sulfate [cytosol]
   Genes: SLCO1B3 or SLCO1B1
   Evidence: PMID 19131563 Closed in the default model.

4012. Taurocholic acid 3-sulfate ABC bile acid transporter
   ATP [cytosol] + H2O [cytosol] + Taurocholic acid 3-sulfate [cytosol] → ADP [cytosol] + H+ [cytosol] + Pi [cytosol] + Taurocholic acid 3-sulfate [extracellular]
   Genes: ABCC2 or ABCC3 or ABCG2 or ABCC4
   Evidence: PMID 19131563, 25210150 Closed in the default model.

4013. Taurocholic acid 3-sulfate transport via bicarbonate countertransport
   HCO3- [cytosol] + Taurocholic acid 3-sulfate [extracellular] → HCO3- [extracellular] + Taurocholic acid 3-sulfate [cytosol]
   Genes: SLCO1B3 or SLCO1B1
   Evidence: PMID 19131563 Closed in the default model.

4014. Taurochenodeoxycholic acid 3-sulfate ABC bile acid transporter
   ATP [cytosol] + H2O [cytosol] + Taurochenodeoxycholic acid 3-sulfate [cytosol] → ADP [cytosol] + H+ [cytosol] + Pi [cytosol] + Taurochenodeoxycholic acid 3-sulfate [extracellular]
   Genes: ABCC2 or ABCC3 or ABCG2 or ABCC4
   Evidence: PMID 19131563, 25210150 Closed in the default model.

4015. Taurochenodeoxycholic acid 3-sulfate transport via bicarbonate countertransport
   HCO3- [cytosol] + Taurochenodeoxycholic acid 3-sulfate [extracellular] → HCO3- [extracellular] + Taurochenodeoxycholic acid 3-sulfate [cytosol]
   Genes: SLCO1B3 or SLCO1B1
   Evidence: PMID 19131563 Closed in the default model.

4016. Taurodeoxycholic acid 3-sulfate ABC bile acid transporter
   ATP [cytosol] + H2O [cytosol] + Taurodeoxycholic acid 3-sulfate [cytosol] → ADP [cytosol] + H+ [cytosol] + Pi [cytosol] + Taurodeoxycholic acid 3-sulfate [extracellular]
   Genes: ABCC2 or ABCC3 or ABCG2 or ABCC4
   Evidence: PMID 19131563, 25210150 Closed in the default model.

4017. Taurodeoxycholic acid 3-sulfate transport via bicarbonate countertransport
   HCO3- [cytosol] + Taurodeoxycholic acid 3-sulfate [extracellular] → HCO3- [extracellular] + Taurodeoxycholic acid 3-sulfate [cytosol]
   Genes: SLCO1B3 or SLCO1B1
   Evidence: PMID 19131563 Closed in the default model.

4018. taurohyocholic acid ABC bile acid transporter
   ATP [cytosol] + H2O [cytosol] + Taurohyocholic acid; N-(3alpha,6alpha,7alpha-Trihydroxy-5beta-cholan-24-oyl)taurine [cytosol] → ADP [cytosol] + H+ [cytosol] + Pi [cytosol] + Taurohyocholic acid; N-(3alpha,6alpha,7alpha-Trihydroxy-5beta-cholan-24-oyl)taurine [extracellular]
   Genes: ABCC2 or ABCB11 or ABCC3
   Evidence: PMID 25210150, 26579438 Closed in the default model.

4019. taurohyocholic acid transport via bicarbonate countertransport
   HCO3- [cytosol] + Taurohyocholic acid; N-(3alpha,6alpha,7alpha-Trihydroxy-5beta-cholan-24-oyl)taurine [extracellular] → HCO3- [extracellular] + Taurohyocholic acid; N-(3alpha,6alpha,7alpha-Trihydroxy-5beta-cholan-24-oyl)taurine [cytosol]
   Genes: SLCO1B3 or SLCO1B1 or SLC51A or SLC51B
   Evidence: PMID 25210150, 26579438 Closed in the default model.

4020. taurohyocholic acid transport via sodium cotransport
   2 Na+ [extracellular] + Taurohyocholic acid; N-(3alpha,6alpha,7alpha-Trihydroxy-5beta-cholan-24-oyl)taurine [extracellular] → 2 Na+ [cytosol] + Taurohyocholic acid; N-(3alpha,6alpha,7alpha-Trihydroxy-5beta-cholan-24-oyl)taurine [cytosol]
   Genes: SLC10A1 or SLC10A2
   Evidence: PMID 25210150, 26579438 Closed in the default model.

4021. Tauroursodeoxycholic acid 3-sulfate ABC bile acid transporter
   ATP [cytosol] + H2O [cytosol] + Tauroursodeoxycholic acid 3-sulfate [cytosol] → ADP [cytosol] + H+ [cytosol] + Pi [cytosol] + Tauroursodeoxycholic acid 3-sulfate [extracellular]
   Genes: ABCC2 or ABCC3 or ABCG2 or ABCC4
   Evidence: PMID 19131563, 25210150 Closed in the default model.

4022. Tauroursodeoxycholic acid 3-sulfate transport via bicarbonate countertransport
   HCO3- [cytosol] + Tauroursodeoxycholic acid 3-sulfate [extracellular] → HCO3- [extracellular] + Tauroursodeoxycholic acid 3-sulfate [cytosol]
   Genes: SLCO1B3 or SLCO1B1
   Evidence: PMID 19131563 Closed in the default model.

4023. Ursocholic acid ABC bile acid transporter
   ATP [cytosol] + H2O [cytosol] + Ursocholic acid; 3alpha,7beta,12alpha-Trihydroxy-5beta-cholan-24-oic acid; 3alpha,7beta,12alpha-Trihydroxy-5beta-cholanic acid; 7beta-Hydroxyisocholic acid; 7-Epicholic acid [cytosol] → ADP [cytosol] + H+ [cytosol] + Pi [cytosol] + Ursocholic acid; 3alpha,7beta,12alpha-Trihydroxy-5beta-cholan-24-oic acid; 3alpha,7beta,12alpha-Trihydroxy-5beta-cholanic acid; 7beta-Hydroxyisocholic acid; 7-Epicholic acid [extracellular]
   Genes: ABCC2 or ABCB11 or ABCC3 or ABCC4
   Evidence: PMID 25210150, 26579438, 23506869 Closed in the default model.

4024. Ursocholic acid transport via bicarbonate countertransport
   HCO3- [cytosol] + Ursocholic acid; 3alpha,7beta,12alpha-Trihydroxy-5beta-cholan-24-oic acid; 3alpha,7beta,12alpha-Trihydroxy-5beta-cholanic acid; 7beta-Hydroxyisocholic acid; 7-Epicholic acid [extracellular] → HCO3- [extracellular] + Ursocholic acid; 3alpha,7beta,12alpha-Trihydroxy-5beta-cholan-24-oic acid; 3alpha,7beta,12alpha-Trihydroxy-5beta-cholanic acid; 7beta-Hydroxyisocholic acid; 7-Epicholic acid [cytosol]
   Genes: SLCO1B3 or SLCO1B1 or SLC51A or SLC51B
   Evidence: PMID 25210150, 26579438 Closed in the default model.

4025. Ursocholic acid transport via sodium cotransport
   2 Na+ [extracellular] + Ursocholic acid; 3alpha,7beta,12alpha-Trihydroxy-5beta-cholan-24-oic acid; 3alpha,7beta,12alpha-Trihydroxy-5beta-cholanic acid; 7beta-Hydroxyisocholic acid; 7-Epicholic acid [extracellular] → 2 Na+ [cytosol] + Ursocholic acid; 3alpha,7beta,12alpha-Trihydroxy-5beta-cholan-24-oic acid; 3alpha,7beta,12alpha-Trihydroxy-5beta-cholanic acid; 7beta-Hydroxyisocholic acid; 7-Epicholic acid [cytosol]
   Genes: SLC10A1 or SLC10A2
   Evidence: PMID 25210150, 26579438 Closed in the default model.

4026. MAR10082
   ATP [cytosol] + H2O [cytosol] + omega-muricholic acid [cytosol] → ADP [cytosol] + H+ [cytosol] + Pi [cytosol] + omega-muricholic acid [extracellular]
   Genes: ABCB11 or ABCC3
   Evidence: PMID 17404808, 19498215

4027. MAR10118
   2 Na+ [extracellular] + omega-muricholic acid [extracellular] → 2 Na+ [cytosol] + omega-muricholic acid [cytosol]
   Genes: SLC10A1
   Evidence: PMID 17404808, 19498215

4028. MAR10103
   ATP [cytosol] + H2O [cytosol] + hyocholic acid [cytosol] → ADP [cytosol] + H+ [cytosol] + Pi [cytosol] + hyocholic acid [extracellular]
   Genes: ABCB11 or ABCC3
   Evidence: PMID 17404808, 19498215

4029. MAR10119
   2 Na+ [extracellular] + hyocholic acid [extracellular] → 2 Na+ [cytosol] + hyocholic acid [cytosol]
   Genes: SLC10A1
   Evidence: PMID 17404808, 19498215

4030. MAR10110
   ATP [cytosol] + H2O [cytosol] + dehydrocholic acid [cytosol] → ADP [cytosol] + H+ [cytosol] + Pi [cytosol] + dehydrocholic acid [extracellular]
   Genes: ABCB11 or ABCC3
   Evidence: PMID 17404808, 19498215

4031. MAR10120
   2 Na+ [extracellular] + dehydrocholic acid [extracellular] → 2 Na+ [cytosol] + dehydrocholic acid [cytosol]
   Genes: SLC10A1
   Evidence: PMID 17404808, 19498215

4032. MAR10125
   ATP [cytosol] + H2O [cytosol] + tauro-hyodeoxycholic acid [cytosol] → ADP [cytosol] + H+ [cytosol] + Pi [cytosol] + tauro-hyodeoxycholic acid [extracellular]
   Genes: ABCB11 or ABCC3
   Evidence: PMID 17404808, 19498215

4033. MAR10127
   2 Na+ [extracellular] + tauro-hyodeoxycholic acid [extracellular] → 2 Na+ [cytosol] + tauro-hyodeoxycholic acid [cytosol]
   Genes: SLC10A1
   Evidence: PMID 17404808, 19498215

Boundary reactions, extracellular, both ways: lathosterol.

Subsystem: Transport reactions